UDP-N-acetylmuramoyl-pentapeptide biosynthesis I (meso-diaminopimelate containing) in an organism or community that the file does not name
Subsystem of BH (cumbof/muODE), a genome-scale metabolic model of an organism or community that the file does not name. It holds 10 reactions and 10 genes.

1. glutamate racemase (rxn00193_c0), EC 5.1.1.3
   L-Glutamate <-> D-Glutamate  (cytosol)
   Genes: CP136423_1_239 or CP136423_1_3320
   KEGG R00260; MetaNetX MNXR100288

2. UDP-N-acetylmuramoyl-L-alanine:D-glutamate ligase(ADP-forming) (rxn02008_c0), EC 6.3.2.9
   ATP + D-Glutamate + UDP-N-acetylmuramoyl-L-alanine -> Phosphate + H+ + ADP + UDP-N-acetylmuramoyl-L-alanyl-D-glutamate  (cytosol)
   Genes: CP136423_1_2733
   KEGG R02783; MetaNetX MNXR105038

3. UDP-N-acetylmuramoyl-L-alanyl-D-glutamate:(L)-meso-2,6-diaminoheptanedioate gamma-ligase (ADP-forming) (rxn02011_c0), EC 6.3.2.13
   ATP + meso-2,6-Diaminopimelate + UDP-N-acetylmuramoyl-L-alanyl-D-glutamate -> Phosphate + H+ + ADP + UDP-N-acetylmuramoyl-L-alanyl-D-gamma-glutamyl-meso-2-6-diaminopimelate  (cytosol)
   Genes: CP136423_1_2754
   KEGG R02788; MetaNetX MNXR107722

4. UDP-N-acetylmuramoyl-L-alanyl-D-glutamyl-meso-2,6-diaminoheptanedioate:D-alanyl-D-alanine ligase(ADP-forming) (rxn03164_c0), EC 6.3.2.10
   ATP + Ala-Ala + UDP-N-acetylmuramoyl-L-alanyl-D-gamma-glutamyl-meso-2-6-diaminopimelate -> Phosphate + H+ + ADP + UDP-N-acetylmuramoyl-L-alanyl-D-glutamyl-6-carboxy-L-lysyl-D-alanyl- D-alanine  (cytosol)
   Genes: CP136423_1_3019
   KEGG R04617; MetaNetX MNXR109004

5. Phosphoenolpyruvate:UDP-N-acetyl-D-glucosamine 1-carboxyvinyl-transferase (rxn00461_c0), EC 2.5.1.7
   Phosphoenolpyruvate + UDP-N-acetylglucosamine -> Phosphate + UDP-N-acetylglucosamine enolpyruvate  (cytosol)
   Genes: CP136423_1_12 or CP136423_1_2731
   KEGG R00660; MetaNetX MNXR105032

6. UDP-N-acetylmuramate:NADP+ oxidoreductase (rxn02284_c0), EC 1.3.1.98
   H+ + NADH + UDP-N-acetylglucosamine enolpyruvate -> NAD + UDP-MurNAc  (cytosol)
   Genes: CP136423_1_2593
   MetaNetX MNXR108012

7. UDP-N-acetylmuramate:L-alanine ligase (ADP-forming) (rxn02286_c0), EC 6.3.2.8
   ATP + L-Alanine + UDP-MurNAc -> Phosphate + H+ + ADP + UDP-N-acetylmuramoyl-L-alanine  (cytosol)
   Genes: CP136423_1_3005
   MetaNetX MNXR105039

8. UDP-N-acetylmuramate:NADP+ oxidoreductase (rxn02285_c0), EC 1.3.1.98
   H+ + NADPH + UDP-N-acetylglucosamine enolpyruvate -> NADP + UDP-MurNAc  (cytosol)
   Genes: CP136423_1_2593
   MetaNetX MNXR105041

9. D-AlanineD-Alanine ligase (ADP-forming) (rxn00851_c0), EC 6.3.2.4
   ATP + 2 D-Alanine -> Phosphate + H+ + ADP + Ala-Ala  (cytosol)
   Genes: CP136423_1_3020
   KEGG R01150; MetaNetX MNXR95678

10. UDP-N-acetylmuramoyl-L-alanyl-D-glutamyl-L-lysine:alanyl-D-alanine ligase (ADP-forming) (rxn03140_c0), EC 6.3.2.10
   ATP + Ala-Ala + UDP-N-acetylmuramoyl-L-alanyl-D-glutamyl-L-lysine -> Phosphate + H+ + ADP + UDP-N-acetylmuramoyl-L-alanyl-D-glutamyl-L-lysyl-D-alanyl-D-alanine  (cytosol)
   Genes: CP136423_1_3019

Genes: CP136423_1_239, CP136423_1_3320, CP136423_1_12, CP136423_1_2731, CP136423_1_3020, CP136423_1_2733, CP136423_1_2754, CP136423_1_2593, CP136423_1_3005, CP136423_1_3019